378_genome (pavan-kumar-s/community_modelling): (5Z)-dodecenoate biosynthesis I
Organism: an organism or community that the file does not name
45 reactions and 4 genes.

- H+ + NADH + (2E)-Dodecenoyl-[acp] → NAD + Dodecanoyl-ACP in the cytosol. Dodecanoyl-[acyl-carrier protein]:malonyl-CoA C-acyltransferase(decarboxylating, oxoacyl- and enoyl-reducing) (EC 2.3.1.86), encoded by NODE_2_464042_465610.
- H+ + Dodecanoyl-ACP + Malonyl-acyl-carrierprotein- → CO2 + 3-oxotetradecanoyl-acp + ACP in the cytosol. dodecanoyl-[acyl-carrier-protein]:malonyl-[acyl-carrier-protein] C-acyltransferase (decarboxylating) (EC 2.3.1.180), encoded by NODE_2_464042_465610 or NODE_1_2522421_2521420 or NODE_2_531589_532833.
- (R)-3-Hydroxybutanoyl-[acyl-carrier protein] → H2O + But-2-enoyl-[acyl-carrier protein] in the cytosol. (3R)-3-Hydroxybutanoyl-[acyl-carrier-protein] hydro-lyase (EC 4.2.1.59, 4.2.1.58, 4.2.1.60, 4.2.1.61), encoded by NODE_1_2237914_2239296.
- H+ + NADH + But-2-enoyl-[acyl-carrier protein] → NAD + Butyryl-ACP in the cytosol. Butyryl-[acyl-carrier protein]:malonyl-CoA C-acyltransferase(decarboxylating, oxoacyl- and enoyl-reducing) (EC 2.3.1.86), encoded by NODE_2_464042_465610.
- H+ + Butyryl-ACP + Malonyl-acyl-carrierprotein- → CO2 + 3-Oxohexanoyl-[acp] + ACP in the cytosol. butyryl-[acyl-carrier protein]:malonyl-[acyl-carrier-protein] C-acyltransferase (decarboxylating) (EC 2.3.1.180), encoded by NODE_2_464042_465610 or NODE_1_2522421_2521420 or NODE_2_531589_532833.
- (R)-3-Hydroxyacyl-[acyl-carrier protein] ⇌ H2O + But-2-enoyl-[acyl-carrier protein] in the cytosol. 3-hydroxyacyl-[acyl-carrier-protein] dehydratase (n-C4:0) (EC 4.2.1.59, 4.2.1.58, 4.2.1.60, 4.2.1.61), encoded by NODE_1_2237914_2239296.
- D-3-Hydroxyhexanoyl-[acp] ⇌ H2O + (2E)-Hexenoyl-[acp] in the cytosol. (3R)-3-Hydroxybutanoyl-[acyl-carrier-protein] hydro-lyase (EC 4.2.1.59, 4.2.1.58, 4.2.1.60, 4.2.1.61), encoded by NODE_2_464042_465610 or NODE_1_2237914_2239296.
- H+ + NADH + (2E)-Hexenoyl-[acp] → NAD + Hexanoyl-ACP in the cytosol. Hexanoyl-[acyl-carrier protein]:malonyl-CoA C-acyltransferase(decarboxylating, oxoacyl- and enoyl-reducing) (EC 2.3.1.86), encoded by NODE_2_464042_465610.
- H+ + Hexanoyl-ACP + Malonyl-acyl-carrierprotein- → CO2 + 3-oxooctanoyl-acp + ACP in the cytosol. hexanoyl-[acyl-carrier protein]:malonyl-[acyl-carrier-protein] C-acyltransferase (decarboxylating) (EC 2.3.1.180), encoded by NODE_2_464042_465610 or NODE_1_2522421_2521420 or NODE_2_531589_532833.
- R-3-hydroxypalmitoyl-acyl-carrierprotein- ⇌ H2O + (2E)-Hexadecenoyl-[acp] in the cytosol. (3R)-3-Hydroxypalmitoyl-[acyl-carrier-protein] hydro-lyase (EC 4.2.1.59, 4.2.1.58, 4.2.1.60, 4.2.1.61), encoded by NODE_2_464042_465610 or NODE_1_2237914_2239296.
- H+ + NADH + (2E)-Hexadecenoyl-[acp] → NAD + hexadecanoyl-acp in the cytosol. Hexadecanoyl-[acyl-carrier protein]:malonyl-CoA C-acyltransferase(decarboxylating, oxoacyl- and enoyl-reducing) (EC 2.3.1.86), encoded by NODE_2_464042_465610.
- H+ + NADH + (2E)-Hexadecenoyl-[acp] → NAD + Palmitoyl-ACP in the cytosol. trans hexadecenoyl-[acp] reductase (EC 1.3.1.9), no gene assigned.
- H+ + Malonyl-acyl-carrierprotein- + Palmitoyl-ACP → CO2 + ACP + 3-Oxooctadecanoyl-[acyl-carrier protein] in the cytosol. 3-oxoacyl-[acyl-carrier-protein] synthase (n-C18:0) (EC 2.3.1.179, 2.3.1.41), encoded by NODE_2_531589_532833.
- (R)-3-Hydroxydecanoyl-[acyl-carrier protein] ⇌ H2O + (2E)-Decenoyl-[acp] in the cytosol. (3R)-3-Hydroxybutanoyl-[acyl-carrier-protein] hydro-lyase (EC 4.2.1.59, 4.2.1.58, 4.2.1.60, 4.2.1.61), encoded by NODE_2_464042_465610 or NODE_1_2237914_2239296.
- H+ + NADH + (2E)-Decenoyl-[acp] → NAD + Decanoyl-ACP in the cytosol. Decanoyl-[acyl-carrier protein]:malonyl-CoA C-acyltransferase(decarboxylating, oxoacyl- and enoyl-reducing) (EC 2.3.1.86), encoded by NODE_2_464042_465610.
- H+ + Decanoyl-ACP + Malonyl-acyl-carrierprotein- → CO2 + 3-oxododecanoyl-acp + ACP in the cytosol. Decanoyl-[acyl-carrier protein]:malonyl-[acyl-carrier-protein] C-acyltransferase (decarboxylating) (EC 2.3.1.180), encoded by NODE_2_464042_465610 or NODE_1_2522421_2521420 or NODE_2_531589_532833.
- (R)-3-Hydroxyoctanoyl-[acyl-carrier protein] → H2O + (2E)-Octenoyl-[acp] in the cytosol. (3R)-3-Hydroxybutanoyl-[acyl-carrier-protein] hydro-lyase (EC 4.2.1.59, 4.2.1.58, 4.2.1.60, 4.2.1.61), encoded by NODE_2_464042_465610 or NODE_1_2237914_2239296.
- H+ + NADH + (2E)-Octenoyl-[acp] → NAD + Octanoyl-ACP in the cytosol. Octanoyl-[acyl-carrier protein]:malonyl-CoA C-acyltransferase(decarboxylating, oxoacyl- and enoyl-reducing) (EC 2.3.1.86), encoded by NODE_2_464042_465610.
- H+ + Octanoyl-ACP + Malonyl-acyl-carrierprotein- → CO2 + 3-oxodecanoyl-acp + ACP in the cytosol. Octanoyl-[acyl-carrier protein]:malonyl-[acyl-carrier-protein] C-acyltransferase (decarboxylating) (EC 2.3.1.180), encoded by NODE_2_464042_465610 or NODE_1_2522421_2521420 or NODE_2_531589_532833.
- HMA ⇌ H2O + (2E)-Tetradecenoyl-[acp] in the cytosol. (3R)-3-Hydroxypalmitoyl-[acyl-carrier-protein] hydro-lyase (EC 4.2.1.59, 4.2.1.58, 4.2.1.60, 4.2.1.61), encoded by NODE_2_464042_465610 or NODE_1_2237914_2239296.
- H+ + NADH + (2E)-Tetradecenoyl-[acp] → NAD + Myristoyl-ACP in the cytosol. Tetradecanoyl-[acyl-carrier protein]:malonyl-CoA C-acyltransferase(decarboxylating, oxoacyl- and enoyl-reducing) (EC 2.3.1.86), encoded by NODE_2_464042_465610.
- H+ + Myristoyl-ACP + Malonyl-acyl-carrierprotein- → CO2 + 3-oxohexadecanoyl-acp + ACP in the cytosol. Tetradecanoyl-[acyl-carrier protein]:malonyl-[acyl-carrier-protein] C-acyltransferase (decarboxylating) (EC 2.3.1.180), encoded by NODE_2_464042_465610 or NODE_1_2522421_2521420 or NODE_2_531589_532833.
- H+ + NADH + trans-2,3-Dehydroacyl-[acyl-carrier protein] → NAD + Acyl-[acyl-carrier protein] in the cytosol. acyl-[acyl-carrier-protein]:NAD+ oxidoreductase (EC 1.3.1.9), no gene assigned.
- R-3-hydroxypalmitoyl-acyl-carrierprotein- ⇌ H2O + 2-Hexadecenoyl-[acyl-carrier protein] in the cytosol. (3R)-3-Hydroxypalmitoyl-[acyl-carrier protein] hydro-lyase (EC 4.2.1.59, 4.2.1.58, 4.2.1.60, 4.2.1.61), encoded by NODE_1_2237914_2239296.
- H+ + NADH + (2E)-Octadecenoyl-[acp] → NAD + Stearoyl-[acyl-carrier protein] in the cytosol. rxn07579 (EC 1.3.1.9), no gene assigned.
- (R)-3-hydroxy-cis-dodec-5-enoyl-[acyl-carrier protein] → H2O + trans-3-cis-5-dodecenoyl-[acyl-carrier protein] in the cytosol. 3-hydroxyacyl-[acyl-carrier-protein] dehydratase (n-C12:1) (EC 4.2.1.59, 4.2.1.58, 4.2.1.60, 4.2.1.61), encoded by NODE_1_2237914_2239296.
- H+ + NADH + trans-3-cis-5-dodecenoyl-[acyl-carrier protein] ⇌ NAD + cis-dodec-5-enoyl-[acyl-carrier protein] in the cytosol. enoyl-[acyl-carrier-protein] reductase (NADH) (n-C12:1) (EC 1.3.1.9), no gene assigned.
- H+ + Malonyl-acyl-carrierprotein- + cis-dodec-5-enoyl-[acyl-carrier protein] → CO2 + ACP + 3-oxo-cis-myristol-7-eoyl-[acyl-carrier protein] in the cytosol. 3-oxoacyl-[acyl-carrier-protein] synthase (n-C14:1) (EC 2.3.1.179, 2.3.1.41), encoded by NODE_2_531589_532833.
- (R)-3-hydroxy-cis-myristol-7-eoyl-[acyl-carrier protein] → H2O + trans-3-cis-7-myristoleoyl-[acyl-carrier protein] in the cytosol. 3-hydroxyacyl-[acyl-carrier-protein] dehydratase (n-C14:1) (EC 4.2.1.59, 4.2.1.58, 4.2.1.60, 4.2.1.61), encoded by NODE_1_2237914_2239296.
- H+ + NADH + trans-3-cis-7-myristoleoyl-[acyl-carrier protein] ⇌ NAD + Tetradecenoyl-ACP in the cytosol. enoyl-[acyl-carrier-protein] reductase (NADH) (n-C14:1) (EC 1.3.1.9), no gene assigned.
- H+ + Malonyl-acyl-carrierprotein- + Tetradecenoyl-ACP → CO2 + ACP + 3-oxo-cis-palm-9-eoyl-[acyl-carrier protein] in the cytosol. 3-oxoacyl-[acyl-carrier-protein] synthase (n-C16:1) (EC 2.3.1.179, 2.3.1.41), encoded by NODE_2_531589_532833.
- (R)-3-hydroxy-cis-palm-9-eoyl-[acyl-carrier protein] → H2O + trans-3-cis-9-palmitoleoyl-[acyl-carrier protein] in the cytosol. 3-hydroxyacyl-[acyl-carrier-protein] dehydratase (n-C16:1) (EC 4.2.1.59, 4.2.1.58, 4.2.1.60, 4.2.1.61), encoded by NODE_1_2237914_2239296.
- H+ + NADH + trans-3-cis-9-palmitoleoyl-[acyl-carrier protein] ⇌ NAD + Hexadecenoyl-ACP in the cytosol. enoyl-[acyl-carrier-protein] reductase (NADH) (n-C16:1) (EC 1.3.1.9), no gene assigned.
- H+ + Malonyl-acyl-carrierprotein- + Hexadecenoyl-ACP → CO2 + ACP + 3-oxo-cis-vacc-11-enoyl-[acyl-carrier protein] in the cytosol. 3-oxoacyl-[acyl-carrier-protein] synthase (n-C18:1) (EC 2.3.1.179, 2.3.1.41), encoded by NODE_2_531589_532833.
- R-3-Hydroxyoctadecanoyl-acyl-carrierprotein- → H2O + trans-octadec-2-enoyl-[acyl-carrier protein] in the cytosol. 3-hydroxyacyl-[acyl-carrier-protein] dehydratase (n-C18:0) (EC 4.2.1.59, 4.2.1.58, 4.2.1.60, 4.2.1.61), encoded by NODE_1_2237914_2239296.
- (R)-3-hydroxy-cis-vacc-11-enoyl-[acyl-carrier protein] → H2O + trans-3-cis-11-vacceoyl-[acyl-carrier protein] in the cytosol. 3-hydroxyacyl-[acyl-carrier-protein] dehydratase (n-C18:1) (EC 4.2.1.59, 4.2.1.58, 4.2.1.60, 4.2.1.61), encoded by NODE_1_2237914_2239296.
- H+ + NADH + trans-3-cis-11-vacceoyl-[acyl-carrier protein] ⇌ NAD + Octadecenoyl-ACP in the cytosol. enoyl-[acyl-carrier-protein] reductase (NADH) (n-C18:1) (EC 1.3.1.9), no gene assigned.
- H+ + Malonyl-acyl-carrierprotein- + cis-dec-3-enoyl-[acyl-carrier protein] → CO2 + ACP + 3-oxo-cis-dodec-5-enoyl-[acyl-carrier protein] in the cytosol. 3-oxoacyl-[acyl-carrier-protein] synthase (n-C12:1) (EC 2.3.1.179, 2.3.1.41), encoded by NODE_2_531589_532833.
- 12 H+ + 8 NADPH + 4 Malonyl-acyl-carrierprotein- + Iso-C6:0 ACP → 4 CO2 + 4 H2O + 8 NADP + 4 ACP + Iso-C14:0 ACP in the cytosol. b-ketoacyl synthetase (Iso-C14:0) (EC 2.3.1.179, 2.3.1.41), encoded by NODE_2_531589_532833.
- 12 H+ + 8 NADPH + 4 Malonyl-acyl-carrierprotein- + Iso-C7:0 ACP → 4 CO2 + 4 H2O + 8 NADP + 4 ACP + iso-C15:0 ACP in the cytosol. b-ketoacyl synthetase (Iso-C15:0) (EC 2.3.1.179, 2.3.1.41), encoded by NODE_2_531589_532833.
- 15 H+ + 10 NADPH + 5 Malonyl-acyl-carrierprotein- + Fatty Acid (n-C5:0 ACP) → 5 CO2 + 5 H2O + 10 NADP + 5 ACP + pentadecanoyl-ACP (n-C15:0ACP) in the cytosol. b-ketoacyl synthetase (C15:0) (EC 2.3.1.179, 2.3.1.41), encoded by NODE_2_531589_532833.
- 15 H+ + 10 NADPH + 5 Malonyl-acyl-carrierprotein- + Iso-C6:0 ACP → 5 CO2 + 5 H2O + 10 NADP + 5 ACP + Iso-C16:0 ACP in the cytosol. b-ketoacyl synthetase (Iso-C16:0) (EC 2.3.1.179, 2.3.1.41), encoded by NODE_2_531589_532833.
- 18 H+ + 12 NADPH + 6 Malonyl-acyl-carrierprotein- + Fatty Acid (n-C5:0 ACP) → 6 CO2 + 6 H2O + 12 NADP + 6 ACP + heptadecanoyl-ACP (n-C17:0ACP) in the cytosol. b-ketoacyl synthetase (C17:0) (EC 2.3.1.179, 2.3.1.41), encoded by NODE_2_531589_532833.
- H+ + Malonyl-acyl-carrierprotein- → CO2 + Acetyl-ACP in the cytosol. MALONYL-ACPDECARBOX-RXN (EC 2.3.1.179, 2.3.1.41), encoded by NODE_2_531589_532833.
- H+ + Malonyl-acyl-carrierprotein- + Acetyl-ACP → CO2 + Acetoacetyl-ACP + ACP in the cytosol. Acyl-[acyl-carrier-protein]:malonyl-[acyl-carrier-protein] C-acyltransferase (decarboxylating) (EC 2.3.1.180), encoded by NODE_2_464042_465610 or NODE_1_2522421_2521420 or NODE_2_531589_532833.

Genes: NODE_2_464042_465610, NODE_1_2237914_2239296, NODE_1_2522421_2521420, NODE_2_531589_532833